One subsystem of Rhodosporidium toruloides-GEM_v1.3.0 (ranaabarghout/kinGEMs), a genome-scale metabolic model of Rhodotorula toruloides NP11: 14 reactions and 10 genes.
The model file names no subsystems; reactions are grouped by the subsystem or pathway that their identifiers have in BiGG, VMH, KEGG or MetaCyc, so a group may be only a fragment of its pathway.

1. 3,4-dihydroxy-2-butanone-4-phosphate synthase, EC 4.1.99.12
   D-ribulose 5-phosphate -> 2-hydroxy-3-oxobutyl phosphate + formate + H+  (cytoplasm)
   Genes: RHTO_05534
   KEGG R07281; MetaNetX MNXR97178
   Note: Included by getModelFromHomology

2. riboflavin synthase, EC 2.5.1.78
   2-hydroxy-3-oxobutyl phosphate + 5-amino-6-(D-ribitylamino)uracil -> 6,7-dimethyl-8-(1-D-ribityl)lumazine + 2 H2O + phosphate  (cytoplasm)
   Genes: RHTO_04229
   KEGG R04457; MetaNetX MNXR97501
   Note: Included by getModelFromHomology

3. riboflavin synthase, EC 2.5.1.9
   2 6,7-dimethyl-8-(1-D-ribityl)lumazine -> 5-amino-6-(D-ribitylamino)uracil + riboflavin  (cytoplasm)
   Genes: RHTO_04903
   Rhea 20772; KEGG R00066; MetaNetX MNXR103430
   Note: Included by getModelFromHomology

4. riboflavin kinase, EC 2.7.1.26
   ATP + riboflavin -> ADP + FMN + H+  (cytoplasm)
   Genes: RHTO_01320
   Rhea 14357; KEGG R00549; MetaNetX MNXR103429;MNXR141677
   Note: Included by getModelFromHomology

5. FMN adenylyltransferase, EC 2.7.7.2
   ATP + FMN + H+ -> diphosphate + FAD  (cytoplasm)
   Genes: RHTO_00614
   Rhea 17237; KEGG R00161; MetaNetX MNXR95501;MNXR141686
   Note: Included by getModelFromHomology

6. acid phosphatase (secreted), EC 3.1.3.2
   FMN + H2O -> phosphate + riboflavin  (extracellular)
   Genes: RHTO_00655
   Rhea 35587; KEGG R00548; MetaNetX MNXR95393;MNXR141805
   Note: Included by getModelFromHomology

7. GTP cyclohydrolase II, EC 3.5.4.25
   GTP + 3 H2O -> 2,5-diamino-4-hydroxy-6-(5-phosphoribosylamino)pyrimidine + diphosphate + formate + 2 H+  (cytoplasm)
   Genes: RHTO_04953
   Rhea 23704; KEGG R00425; MetaNetX MNXR100455
   Note: Included by getModelFromHomology

8. 2,5-diamino-6-ribosylamino-4(3H)-pyrimidinone 5'-phosphate reductase (NADPH), EC 1.1.1.302
   2,5-diamino-4-hydroxy-6-(5-phosphoribosylamino)pyrimidine + H+ + NADPH -> 2,5-diamino-6-(5-phosphono)ribitylamino-4(3H)-pyrimidinone + NADP(+)  (cytoplasm)
   Genes: RHTO_04544
   Rhea 26144; KEGG R09376; MetaNetX MNXR112804
   Note: Included by getModelFromHomology

9. 2,5-diamino-6-ribitylamino-4(3H)-pyrimidinone 5'-phosphate deaminase, EC 3.5.4.26, 5.4.99.28
   2,5-diamino-6-(5-phosphono)ribitylamino-4(3H)-pyrimidinone + H+ + H2O -> 5-amino-6-(5-phosphoribitylamino)uracil + ammonium  (cytoplasm)
   Genes: RHTO_05066
   Rhea 26140; KEGG R09377; MetaNetX MNXR112805
   Note: Included by getModelFromHomology

10. pyrimidine phosphatase
   5-amino-6-(5-phosphoribitylamino)uracil + H2O -> 5-amino-6-(D-ribitylamino)uracil + phosphate  (cytoplasm)
   Rhea 25197; KEGG R07280; MetaNetX MNXR96145
   Note: Identified by MENECO to produce biomass components

11. riboflavin kinase, EC 2.7.1.26
   ATP + riboflavin -> ADP + FMN + H+  (mitochondrion)
   Genes: RHTO_01320
   Rhea 14357; KEGG R00549; MetaNetX MNXR103429;MNXR141677
   Note: Included by getModelFromHomology

12. FMN adenylyltransferase
   ATP + FMN + H+ -> diphosphate + FAD  (mitochondrion)
   Genes: RHTO_00614
   Rhea 17237; KEGG R00161; MetaNetX MNXR95501;MNXR141686
   Note: Included by getModelFromHomology

13. thiamin diphosphatase, EC 3.1.3.2
   2 H2O + TDP -> H+ + 2 phosphate + thiamine  (extracellular)
   Genes: RHTO_07522
   MetaNetX MNXR138860
   Note: Identified from homology, manual curation

14. thiamin phosphatase, EC 3.1.3.2
   H2O + TMP -> phosphate + thiamine  (extracellular)
   Genes: RHTO_07522
   Rhea 47948; KEGG R02135; MetaNetX MNXR104823
   Note: Identified from homology, manual curation

Genes: RHTO_05066, RHTO_04544, RHTO_05534, RHTO_00655, RHTO_00614, RHTO_04953, RHTO_01320, RHTO_04229, RHTO_04903, RHTO_07522

Subsystem: Riboflavin metabolism